One subsystem of Lactobacillus crispatus strain UMNLC4 (Tjmoutinho/Lactobacillus), a genome-scale metabolic model of Lactobacillus crispatus: 7 reactions and 4 genes.
The model file names no subsystems; reactions are grouped by the subsystem or pathway that their identifiers have in BiGG, VMH, KEGG or MetaCyc, so a group may be only a fragment of its pathway.

- ATP + L-Lysine + UDP-N-acetylmuramoyl-L-alanyl-D-glutamate <-> ADP + Phosphate + H+ + UDP-N-acetylmuramoyl-L-alanyl-D-glutamyl-L-lysine in the cytosol. UDP-N-acetylmuramoyl-L-alanyl-D-glutamate:L-lysine gamma-ligase (ADP-forming) (EC 6.3.2.7), encoded by 47770__SBML_DOTESBML_DOT__peg_._1834.
- H2O + Bactoprenyl diphosphate -> Phosphate + 2 H+ + Undecaprenylphosphate in the cytosol. Undecaprenyl-diphosphate phosphohydrolase (EC 3.6.1.27), no gene assigned.
- Undecaprenylphosphate + UDPMurAc(oyl-L-Ala-D-gamma-Glu-L-Lys-D-Ala-D-Ala) <-> UMP + MurAc(oyl-L-Ala-D-gamma-Glu-L-Lys-D-Ala-D-Ala)-diphospho- undecaprenol in the cytosol. UDPMurAc(oyl-L-Ala-D-gamma-Glu-L-Lys-D-Ala-D-Ala):undecaprenyl-phosphate phospho-N-acetylmuramoyl-pentapeptide-transferase (EC 2.7.8.13), encoded by 47770__SBML_DOTESBML_DOT__peg_._780.
- Undecaprenylphosphate + UDP-N-acetylmuramoyl-L-alanyl-D-glutamyl-6-carboxy-L-lysyl-D-alanyl- D-alanine <-> UMP + Undecaprenyl-diphospho-N-acetylmuramoyl-L-alanyl-D-glutamyl-meso-2-6-diaminopimeloyl-D-alanyl-D-alanine in the cytosol. UDP-N-acetylmuramoyl-L-alanyl-gamma-D-glutamyl-meso-2,6-diaminopimeloyl-D-alanyl-D-alanine:undecaprenyl-phosphate phospho-N-acetylmuramoyl-pentapeptide-transferase (EC 2.7.8.13), encoded by 47770__SBML_DOTESBML_DOT__peg_._780.
- UDP-N-acetylglucosamine + Undecaprenyl-diphospho-N-acetylmuramoyl-L-alanyl-D-glutamyl-meso-2-6-diaminopimeloyl-D-alanyl-D-alanine <-> UDP + Undecaprenyl-diphospho-N-acetylmuramoyl--N-acetylglucosamine-L-ala-D-glu-meso-2-6-diaminopimeloyl-D-ala-D-ala in the cytosol. UDP-N-acetyl-D-glucosamine:undecaprenyl-diphospho-N-acetylmuramoyl-L-alanyl-gamma-D-glutamyl-meso-2,6-diaminopimeloyl-D-alanyl-D-alanine 4-beta-N-acetylglucosaminlytransferase (EC 2.4.1.227), encoded by 47770__SBML_DOTESBML_DOT__peg_._778.
- UDP-N-acetylglucosamine + MurAc(oyl-L-Ala-D-gamma-Glu-L-Lys-D-Ala-D-Ala)-diphospho- undecaprenol <-> UDP + Undecaprenyl-diphospho-N-acetylmuramoyl-(N-acetylglucosamine)-L-alanyl-gamma-D-glutamyl-L-lysyl-D-alanyl-D-alanine in the cytosol. UDP-N-acetyl-D-glucosamine:N-acetyl-alpha-D-muramyl(oyl-L-Ala-gamma-D-Glu-L-Lys-D-Ala-D-Ala)-diphosphoundecaprenol 4-beta-N-acetylglucosaminlytransferase (EC 2.4.1.227), encoded by 47770__SBML_DOTESBML_DOT__peg_._778.
- ATP + NH3 + Undecaprenyl-diphospho-N-acetylmuramoyl-(N-acetylglucosamine)-L-alanyl-gamma-D-glutamyl-L-lysyl-D-alanyl-D-alanine -> ADP + Phosphate + H+ + Undecaprenyl-diphospho-N-acetylmuramoyl-(N-acetylglucosamine)-L-alanyl-D-isoglutaminyl-L-lysyl-D-alanyl-D-alanine in the cytosol. Undecaprenyl-diphospho-N-acetylmuramoyl-(N-acetylglucosamine)-L-alanyl-gamma-D-glutamyl-L-lysyl-D-alanyl-D-alanine:ammonia ligase (ADP-forming) (EC 6.3.5.-), encoded by 47770__SBML_DOTESBML_DOT__peg_._1840.

Genes: 47770__SBML_DOTESBML_DOT__peg_._778, 47770__SBML_DOTESBML_DOT__peg_._780, 47770__SBML_DOTESBML_DOT__peg_._1834, 47770__SBML_DOTESBML_DOT__peg_._1840

Subsystem: Peptidoglycan biosynthesis